blankName (saracardoso/Metabolic_Models): Oxidative phosphorylation
Organism: Homo sapiens
10 reactions and 100 genes.

1. MAR03975, EC 3.6.1.1
   H2O + PPi -> H+ + 2 Pi  (endoplasmic reticulum)
   Genes: LHPP or PPA2 or PRUNE1 or PPA1
   Evidence: PMID 10542310, 16300924

2. MAR03977, EC 3.6.1.1
   H2O + PPi -> H+ + 2 Pi  (cytosol)
   Genes: LHPP or PPA2 or PRUNE1 or PPA1
   Evidence: PMID 10542310, 16300924

3. MAR03979, EC 3.6.1.1
   H2O + PPi -> H+ + 2 Pi  (peroxisome)
   Genes: LHPP or PPA2 or PRUNE1 or PPA1
   Evidence: PMID 10542310, 16300924

4. MAR06911, EC 1.5.5.1
   FADH2 + ubiquinone <-> FAD + ubiquinol  (mitochondria)
   Genes: ETFB or ETFA or SDHC or ETFDH

5. MAR06912, EC 3.6.1.1
   H2O + PPi -> H+ + 2 Pi  (mitochondria)
   Genes: LHPP or PPA2 or PRUNE1 or PPA1
   Evidence: PMID 10542310, 16300924

6. MAR06916, EC 3.6.1.3, 3.6.1.5, 3.6.3.1, 3.6.3.10, 3.6.3.14, 3.6.3.8, 3.6.3.9, 3.6.4.3, 3.6.4.4, 3.6.4.6, 3.6.4.12, 3.6.4.13
   ADP [mitochondria] + Pi [mitochondria] + 3 H+ [inner mitochondria] -> ATP [mitochondria] + 2 H+ [mitochondria] + H2O [mitochondria]
   Genes: ATP5F1D and ATP5F1B and ATP5PB and ATP5F1E and ATP5MC2 and ATP5F1A and ATP5MC3 and ATP5PF and ATP5MJ and ATP5MC1 and ATP5F1C and ATP5MG and ATP5PD and ATP5ME and ATP5MK and MT-ATP6 and MT-ATP8 and ATP5MF and ATP5PO
   Evidence: PMID 2687158

7. MAR06921, EC 1.6.5.3
   5 H+ [mitochondria] + NADH [mitochondria] + ubiquinone [mitochondria] -> NAD+ [mitochondria] + ubiquinol [mitochondria] + 4 H+ [inner mitochondria]
   Genes: NDUFAB1 and NDUFS1 and NDUFB4 and NDUFB2 and NDUFB7 and NDUFC1 and NDUFS8 and NDUFS7 and NDUFB3 and NDUFA8 and NDUFA1 and NDUFA5 and NDUFA10 and NDUFA2 and NDUFB5 and NDUFA9 and NDUFB10 and NDUFS6 and NDUFB11 and NDUFB9 and NDUFC2 and NDUFS2 and NDUFV3 and NDUFS4 and NDUFB6 and NDUFB8 and NDUFV1 and NDUFS5 and NDUFA3 and NDUFA11 and NDUFV2 and NDUFB1 and NDUFA12 and NDUFA6 and NDUFA13 and COXFA4 and MT-ND6 and MT-ND2 and MT-ND5 and MT-ND3 and MT-ND4 and MT-ND1 and MT-ND4L and NDUFS3
   Evidence: PMID 8443209

8. MAR06914, EC 1.9.3.1
   4 ferrocytochrome C [mitochondria] + 8 H+ [mitochondria] + O2 [mitochondria] -> 4 ferricytochrome C [mitochondria] + 2 H2O [mitochondria] + 4 H+ [inner mitochondria]
   Genes: COX6A1 and COX7A2 and COX6B1 and COX7C and COX4I2 and COX4I1 and COX7B and COX5B and COX6A2 and COX6B2 and COX7A1 and COX6C and COX7B2 and COX8A and COX5A and COX8C and MT-CO2 and MT-CO1 and MT-CO3
   Evidence: PMID 3030416

9. MAR06918, EC 1.10.2.2
   2 ferricytochrome C [mitochondria] + 2 H+ [mitochondria] + ubiquinol [mitochondria] -> 2 ferrocytochrome C [mitochondria] + ubiquinone [mitochondria] + 4 H+ [inner mitochondria]
   Genes: UQCRC1 and UQCR11 and UQCRC2 and UQCRB and UQCRQ and UQCRFS1 and UQCRH and CYC1 and UQCR10 and MT-CYB
   Evidence: PMID 459885

10. CYOOm3i
   4 ferrocytochrome C [mitochondria] + 7.92 H+ [mitochondria] + O2 [mitochondria] -> 4 ferricytochrome C [mitochondria] + 1.96 H2O [mitochondria] + 0.02 O2- [mitochondria] + 4 H+ [inner mitochondria]
   Genes: COX6A1 and COX7A2 and COX6B1 and COX7C and COX4I2 and COX4I1 and COX7B and COX5B and COX6A2 and COX6B2 and COX7A1 and COX6C and COX7B2 and COX8A and COX5A and COX8C and MT-CO2 and MT-CO1 and MT-CO3